One subsystem of 451.12 (emmamglass/PATHGENN), a genome-scale metabolic model of Legionella micdadei: 8 reactions and 9 genes.
The model file names no subsystems; reactions are grouped by the subsystem or pathway that their identifiers have in BiGG, VMH, KEGG or MetaCyc, so a group may be only a fragment of its pathway.
Gene identifiers with a prefix, such as tmc:LMI_0539, appear to be sequence matches in KEGG and can belong to other species.

- Toxopyrimidine + ATP ⇌ ADP + H+ + 4-Amino-5-phosphomethyl-2-methylpyrimidine in the cytosol. Hydroxymethylpyrimidine Kinase (Phosphorylating) (EC 2.7.1.49), encoded by tmc:LMI_0539.
- 4-Amino-5-phosphomethyl-2-methylpyrimidine + ATP ⇌ 4-Amino-2-methyl-5-diphosphomethylpyrimidine + ADP in the cytosol. Hydroxymethylpyrimidine Phosphokinase (EC 2.7.4.7), encoded by tmc:LMI_0539.
- H+ + 4-Methyl-5--2-phosphoethyl-thiazole + 4-Amino-2-methyl-5-diphosphomethylpyrimidine ⇌ PPi + Thiamine phosphate in the cytosol. Tmp-Ppase (EC 2.5.1.3), encoded by tmc:LMI_0537.
- Thiamine phosphate + H2O → Thiamin + Phosphate + H+ in the cytosol. Rxnqt-4191.D (EC 3.1.3.-, 3.1.3.100, 3.1.3.2), encoded by llm:llmg_1854 or psuu:Psuf_007680 or tmc:LMI_2857.
- H2O + TPP ⇌ Phosphate + H+ + Thiamine phosphate in the cytosol. Thiamin Diphosphate Phosphohydrolase (EC 3.6.1.15), encoded by psuu:Psuf_007680 or tmc:LMI_2857.
- ATP + Thiamine phosphate → ADP + TPP in the cytosol. ATP:thiamin-phosphate phosphotransferase (EC 2.7.4.16), encoded by tmc:LMI_2437.
- 4-Methyl-5--2-hydroxyethyl-thiazole + ATP ⇌ 4-Methyl-5--2-phosphoethyl-thiazole + ADP + H+ in the cytosol. Hydroxyethylthiazole Kinase (EC 2.7.1.50), encoded by tmc:LMI_1976 or tmc:LMI_0538.
- Toxopyrimidine + 4-Methyl-5--2-hydroxyethyl-thiazole → H2O + Thiamin in the cytosol. Thiamin Hydrolase (EC 3.5.99.2), encoded by tmc:LMI_0190.

Genes: llm:llmg_1854, psuu:Psuf_007680, tmc:LMI_2857, tmc:LMI_0539, tmc:LMI_2437, tmc:LMI_1976, tmc:LMI_0538, tmc:LMI_0190, tmc:LMI_0537

Subsystem: Thiamine metabolism